One subsystem of KBase model GCF_000011365.1, a genome-scale metabolic model of Bradyrhizobium diazoefficiens USDA 110: 7 reactions and 19 genes.
The model file names no subsystems; reactions are grouped by the subsystem or pathway that their identifiers have in BiGG, VMH, KEGG or MetaCyc, so a group may be only a fragment of its pathway.

1. (S)-3-Hydroxybutanoyl-CoA:NADP+ oxidoreductase, EC 1.1.1.157
   NADP + (S)-3-Hydroxybutyryl-CoA <-> NADPH + H+ + Acetoacetyl-CoA  (cytosol)
   Genes: bll6223 and blr1379 and blr6087
   KEGG R01976

2. Catechol:oxygen 1,2-oxidoreductase(decyclizing), EC 1.13.11.1
   O2 + Catechol -> 2 H+ + cis,cis-Muconate  (cytosol)
   Genes: blr0926 and blr2799
   KEGG R00817

3. Protocatechuate:oxygen 3,4-oxidoreductase (decyclizing), EC 1.13.11.3
   O2 + Protocatechuate -> 2 H+ + 3-Carboxy-cis,cis-muconate  (cytosol)
   Genes: (blr2334 and blr0928) or (blr2333 and blr0927)
   KEGG R01631

4. 2-Carboxy-2,5-dihydro-5-oxofuran-2-acetate lyase (decyclizing), EC 5.5.1.2
   4-Carboxymuconolactone <-> H+ + 3-Carboxy-cis,cis-muconate  (cytosol)
   Genes: bll7942 and blr5667
   KEGG R03307

5. 4-Carboxymuconolactone carboxy-lyase, EC 4.1.1.44
   H+ + 4-Carboxymuconolactone -> CO2 + 3-oxoadipate-enol-lactone  (cytosol)
   Genes: bsl4577 and bll1385 and bll4600
   KEGG R03470

6. 4-Carboxymethylbut-3-en-4-olide enol-lactonohydrolase, EC 3.1.1.24
   H2O + 3-oxoadipate-enol-lactone -> H+ + 3-Oxoadipate  (cytosol)
   Genes: blr5669 and blr3878 and bll7370
   KEGG R02991

7. 4-oxalocrotonate tautomerase, EC 5.3.2.-, 5.3.2.6
   2-Hydroxymuconate -> 4-Oxalocrotonate  (cytosol)
   Genes: bsl7456 and bsr5938
   KEGG R03966

Genes: bll6223, blr1379, blr6087, blr0926, blr2799, blr2334, blr0928, blr2333, blr0927, bsl4577, bll1385, bll4600, bll7942, blr5667, blr5669, blr3878, bll7370, bsl7456, bsr5938

Subsystem: Benzoate degradation